Organism: Saccharomyces cerevisiae
Category: Metabolite Pathway / Metabolic

## Description
The biosynthesis of cardiolipin (CL) begins in the endoplasmic reticulum. Glycerone phosphate interacts with an NADPH resulting in the release of NADP and glycerol 3-phosphate. Glycerol 3-phosphate reacts with glycerol-3-phosphate O-acyltransferase resulting in the release of 1-acyl-sn-glycerol 3-phosphate (lysophosphatidic acid or LysoPA). The resulting compound reacts with an acyl-CoA via lysophosphatidate acyltransferase, resulting in the release of a phosphatidic acid (PA or 1,2-diacyl-sn-glycerol 3-phosphate). Phosphatidic acid is transported to the mitochondrial outer membrane. Once in, it gets transported into the mitochondrial inner membrane. The phosphatidic acid reacts with cytidine triphosphate through a phosphatidate cytidyltransferase resulting in the release of a CDP-diacylglycerol (CDP-DG). The resulting compound reacts with a glycerol 3-phosphate through a CDP-diacylglycerol-glycerol-3-phosphate 3-phosphatidyltransferase resulting in the release of cytidine monophosphate and phosphatidylglycerophosphate (PGP). PGP reacts with phosphatidylglycerophosphatase GEP4 resulting in the release of phosphatidylglycerol (PG). PG reacts with a CDP-DG through a cardiolipin synthase resulting in the release of CL and cytidine monophosphate. Cardiolipin remodelling begins with the removal of an acyl chain to form 1-monolysocardiolipin (1-MLCL) via the lipase Cld1p. This is followed by the enzyme Taz1p transferring an acyl chain from a phospholipid (e.g. phosphatidylcholine) to reform cardiolipin.

## Reactions and transport
1. Hydrogen Ion + Glycerone phosphate + NADPH => NADP + Glycerol 3-phosphate
2. (2E)-Hexadecenoyl-CoA + Glycerol 3-phosphate => Coenzyme A + 1-palmitoylglycerol 3-phosphate; catalysed by Glycerol-3-phosphate O-acyltransferase (GPT2, SCT1)
3. Palmityl-CoA + 1-palmitoylglycerol 3-phosphate => Coenzyme A + PA(10:0/15:1(11Z)); catalysed by oleoyl-CoA: lysophosphatidate acyltransferase (LOA1, ALE1, TGL4, SLC1, TGL5)
4. Transport: PA(10:0/15:1(11Z)) [Mitochondrial Outer Membrane] => PA(10:0/15:1(11Z)) [Inner Membrane]; transporter: Ups1/Mdm35p heterodimer (UPS1, MDM35)
5. Transport: PA(10:0/15:1(11Z)) [Endoplasmic Reticulum] => PA(10:0/15:1(11Z)) [Mitochondrial Outer Membrane]; transporter: ERMES COMPLEX (MMM1, MDM12, MDM10, MDM34)
6. Cytidine triphosphate + Hydrogen Ion + PA(10:0/15:1(11Z)) => Pyrophosphate + CDP-DG(10:0/15:1(11Z)); catalysed by Phosphatidate cytidylyltransferase (CDS1, TAM41); EC 2.7.7.41
7. Glycerol 3-phosphate + CDP-DG(10:0/15:1(11Z)) => Cytidine monophosphate + PGP(16:0/16:0) + Hydrogen Ion; catalysed by CDP-diacylglycerol--glycerol-3-phosphate 3-phosphatidyltransferase (PGS1); EC 2.7.8.5
8. Water + PGP(16:0/16:0) => PG(16:0/16:0) + Phosphate; catalysed by Phosphatidylglycerophosphatase GEP4, mitochondrial (GEP4); EC 3.1.3.27
9. PG(16:0/16:0) + CDP-DG(15:1(11Z)/20:1(13Z)) => Cytidine monophosphate + CL(10:0/15:1(11Z)/15:1(11Z)/20:1(13Z)) + Hydrogen Ion; catalysed by Cardiolipin synthase (CMP-forming) (CRD1); EC 2.7.8.41
10. CL(10:0/15:1(11Z)/15:1(11Z)/20:1(13Z)) => CL(10:0/15:1(11Z)/15:1(11Z)/20:1(13Z)) (the change is not specified)
11. CL(10:0/15:1(11Z)/15:1(11Z)/20:1(13Z)) => 1-MLCL(0:0/16:0/16:0/16:0); catalysed by lipase Cldp1 (CENPK1137D_3078)
12. 1-MLCL(0:0/16:0/16:0/16:0) => 2-MLCL(16:0/16:0/16:0/0:0)
13. 2-MLCL(16:0/16:0/16:0/0:0) => 2-MLCL(16:0/16:0/16:0/0:0) (the change is not specified)
14. 2-MLCL(16:0/16:0/16:0/0:0) => CL(10:0/15:1(11Z)/15:1(11Z)/20:1(13Z)); catalysed by transacylase Taz1p (CENPK1137D_1833)

## Proteins
Glycerol-3-phosphate O-acyltransferase 2 (GPT2, P36148); Glycerol-3-phosphate O-acyltransferase 1 (SCT1, P32784); acyl-CoA:lyso-phospholipid acyltransferase (ALE1, Q08548); Probable 1-acyl-sn-glycerol-3-phosphate acyltransferase (SLC1, P33333); Lipase 4 (TGL4, P36165); Lysophosphatidic acid:oleoyl-CoA acyltransferase 1 (LOA1, Q06508); Lipase 5 (TGL5, Q12043); CDP-diacylglycerol--glycerol-3-phosphate 3-phosphatidyltransferase (PGS1, P25578); Phosphatidate cytidylyltransferase, mitochondrial (TAM41, P53230); Phosphatidylglycerophosphatase GEP4, mitochondrial (GEP4, P38812); Protein UPS1, mitochondrial (UPS1, Q05776); Mitochondrial distribution and morphology protein 34 (MDM34, P53083); Phosphatidate cytidylyltransferase (CDS1, P38221); Mitochondrial distribution and morphology protein 35 (MDM35, O60200); Maintenance of mitochondrial morphology protein 1 (MMM1, P41800); Mitochondrial distribution and morphology protein 10 (MDM10, P18409); Mitochondrial distribution and morphology protein 12 (MDM12, Q92328); Cardiolipin synthase (CMP-forming) (CRD1, Q07560); lipase Cldp1 (CENPK1137D_3078, N1P9W4); transacylase Taz1p (CENPK1137D_1833, N1NWI7)

## Metabolites
(2E)-Hexadecenoyl-CoA; 1-MLCL(0:0/16:0/16:0/16:0); 1-palmitoylglycerol 3-phosphate; 2-MLCL(16:0/16:0/16:0/0:0); CDP-DG(10:0/15:1(11Z)); CDP-DG(15:1(11Z)/20:1(13Z)); CL(10:0/15:1(11Z)/15:1(11Z)/20:1(13Z)); Coenzyme A; Cytidine monophosphate; Cytidine triphosphate; Glycerol 3-phosphate; Glycerone phosphate; Hydrogen Ion; NADP; NADPH; PA(10:0/15:1(11Z)); PG(16:0/16:0); PGP(16:0/16:0); Palmityl-CoA; Phosphate; Pyrophosphate; Water

## References
PMID 8196651, PMID 7961476, PMID 15210723, PMID 7476212, PMID 8789261, PMID 9169874, PMID 11544256, PMID 8196765, PMID 24374639, PMID 7608137, PMID 1332308, PMID 8972579, PMID 8203164

Pathway: Cardiolipin Biosynthesis CL(10:0/15:1(11Z)/15:1(11Z)/20:1(13Z)) (SMP0004105, PW004903)